Transport, periplasmatic in Salmonella enterica subsp enterica serovar Agona str 15 H 03 (part 1 of 2)
Subsystem of AGORA2 Salmonella enterica subsp enterica serovar Agona str 15 H 03, a genome-scale metabolic model of Salmonella enterica subsp enterica serovar Agona str 15 H 03, version 2.01. It holds 435 reactions.

1. (S)-propane-1,2-diol diffusion extracellular to periplasm (12PPD_Stex)
   (S)-propane-1,2-diol [extracellular space] <=> (S)-propane-1,2-diol [periplasm]

2. S-Propane-1,2-diol facilitated transport, periplasmatic (12PPDtpp)
   (S)-propane-1,2-diol [periplasm] <=> (S)-propane-1,2-diol [cytosol]

3. 1,5-Diaminopentane diffusion extracellular to periplasm (15DAPtex)
   1,5-Diaminopentane [extracellular space] <=> 1,5-Diaminopentane [periplasm]

4. Lysine/Cadaverine antiporter, periplasmatic (CADVtpp)
   1,5-Diaminopentane [cytosol] + H+ [periplasm] + L-lysine [periplasm] <=> 1,5-Diaminopentane [periplasm] + H+ [cytosol] + L-lysine [cytosol]

5. L-lysine reversible transport via proton symport, periplasmatic (LYSt2rpp)
   H+ [periplasm] + L-lysine [periplasm] <=> H+ [cytosol] + L-lysine [cytosol]

6. L-lysine transport out via proton antiport (cytoplasm to extracellular), periplasmatic (LYSt3pp)
   H+ [periplasm] + L-lysine [cytosol] => H+ [cytosol] + L-lysine [periplasm]

7. L-lysine diffusion extracellular to periplasm (LYS_Ltex)
   L-lysine [extracellular space] <=> L-lysine [periplasm]

8. 1,5-Diaminopentane (cadaverine) export, periplasmatic (15DAPtpp)
   1,5-Diaminopentane [cytosol] => 1,5-Diaminopentane [periplasm]

9. 2-Dehydro-3-deoxy-D-gluconate diffusion extracellular to periplasm (2DDGLCNtex)
   2-Dehydro-3-deoxy-D-gluconate [extracellular space] <=> 2-Dehydro-3-deoxy-D-gluconate [periplasm]

10. 2-dehydro-3-deoxy-D-gluconate transport via proton symport, reversible, periplasmatic (DDGLCNt2rpp)
   2-Dehydro-3-deoxy-D-gluconate [periplasm] + H+ [periplasm] <=> 2-Dehydro-3-deoxy-D-gluconate [cytosol] + H+ [cytosol]

11. 2-Demethylmenaquinone 8 diffusion extracellular to periplasm (2DMMQ8tex)
   2-Demethylmenaquinone 8 [extracellular space] <=> 2-Demethylmenaquinone 8 [periplasm]

12. 2-Demethylmenaquinone 8 uptake via ABC transporter, periplasmatic (2DMMQ8abcpp)
   2-Demethylmenaquinone 8 [periplasm] + ATP [cytosol] + H2O [cytosol] => 2-Demethylmenaquinone 8 [cytosol] + ADP [cytosol] + H+ [cytosol] + phosphate [cytosol]

13. (3,4-dihydroxyphenyl)acetate diffusion extracellular to periplasm (34DHPHAtex)
   (3,4-dihydroxyphenyl)acetate [extracellular space] <=> (3,4-dihydroxyphenyl)acetate [periplasm]

14. (3,4-dihydroxyphenyl)acetate transport in via proton symport reversible, periplasmatic (34DHPHAt2rpp)
   (3,4-dihydroxyphenyl)acetate [periplasm] + H+ [periplasm] <=> (3,4-dihydroxyphenyl)acetate [cytosol] + H+ [cytosol]

15. L-dopa diffusion extracellular to periplasm (34DHPHEtex)
   L-dopa [extracellular space] <=> L-dopa [periplasm]

16. L-Dopa/Dopamine antiport, periplasmatic (DOPA34DHPHEtpp)
   L-dopa [periplasm] + Dopamine [cytosol] <=> L-dopa [cytosol] + Dopamine [periplasm]

17. Dopamine diffusion extracellular to periplasm (DOPAtex)
   Dopamine [extracellular space] <=> Dopamine [periplasm]

18. 3-Hydroxyphenylacetate diffusion extracellular to periplasm (3HPHACtex)
   3-Hydroxyphenylacetate [extracellular space] <=> 3-Hydroxyphenylacetate [periplasm]

19. 3-Hydroxyphenylacetate transport in via proton symport reversible, periplasmatic (33HPHACt2rpp)
   3-Hydroxyphenylacetate [periplasm] + H+ [periplasm] <=> 3-Hydroxyphenylacetate [cytosol] + H+ [cytosol]

20. 4-Aminobutanoate diffusion extracellular to periplasm (4ABUTtex)
   4-Aminobutanoate [extracellular space] <=> 4-Aminobutanoate [periplasm]

21. Transport of 4-Aminobutyrate  via Proton Symport, Reversible, periplasmatic (ABUTt2rpp)
   4-Aminobutanoate [periplasm] + H+ [periplasm] <=> 4-Aminobutanoate [cytosol] + H+ [cytosol]

22. 5-aminosalicylic acid (Mesalamine) diffusion extracellular to periplasm (5ASAtex)
   5-Aminosalicylic Acid (Mesalamine) [extracellular space] <=> 5-Aminosalicylic Acid (Mesalamine) [periplasm]

23. 5-aminosalicylic acid permease, periplasmatic (5ASAppp)
   5-Aminosalicylic Acid (Mesalamine) [periplasm] <=> 5-Aminosalicylic Acid (Mesalamine) [cytosol]

24. 5-Fluorouracil diffusion extracellular to periplasm (5FURAtex)
   5-Fluorouracil [extracellular space] <=> 5-Fluorouracil [periplasm]

25. 5-Fluorouracil transport via Faciliated Diffusion, periplasmatic (5FURAtpp)
   5-Fluorouracil [periplasm] <=> 5-Fluorouracil [cytosol]

26. 7-Aminoclonazepam diffusion extracellular to periplasm (7A_CZPtex)
   7-Aminoclonazepam [extracellular space] <=> 7-Aminoclonazepam [periplasm]

27. N-Acetyl-5-Aminosalicylic Acid permease, periplasmatic (AC5ASAppp)
   N-Acetyl-5-Aminosalicylic Acid [cytosol] <=> N-Acetyl-5-Aminosalicylic Acid [periplasm]

28. N-Acetyl-5-Aminosalicylic Acid diffusion extracellular to periplasm (AC5ASAtex)
   N-Acetyl-5-Aminosalicylic Acid [extracellular space] <=> N-Acetyl-5-Aminosalicylic Acid [periplasm]

29. acetaldehyde diffusion extracellular to periplasm (ACALDtex)
   Acetaldehyde [extracellular space] <=> Acetaldehyde [periplasm]

30. Acetaldehyde Reversible Transport, periplasmatic (ACALDtpp)
   Acetaldehyde [periplasm] <=> Acetaldehyde [cytosol]

31. N-acetyl-D-glucosamine diffusion extracellular to periplasm (ACGAMtex)
   N-acetyl-D-glucosamine [extracellular space] <=> N-acetyl-D-glucosamine [periplasm]

32. N-acetylglucosamine transport via proton symport irreversible, periplasmatic (ACGAMt2pp)
   N-acetyl-D-glucosamine [periplasm] + H+ [periplasm] => N-acetyl-D-glucosamine [cytosol] + H+ [cytosol]

33. N-Acetyl-D-glucosamine transport via PEP:Pyr PTS, periplasmatic (ACGAptspp)
   N-acetyl-D-glucosamine [periplasm] + Phosphoenolpyruvate [cytosol] => N-acetyl-D-glucosamine 6-phosphate(2-) [cytosol] + Pyruvate [cytosol]

34. Transport of Pyruvate Reversible via Proton Symport, periplasmatic (PYRt2rpp)
   H+ [periplasm] + Pyruvate [periplasm] <=> H+ [cytosol] + Pyruvate [cytosol]

35. N-Acetylisoniazid permease, periplasmatic (ACISNZDppp)
   N-Acetylisoniazid [cytosol] <=> N-Acetylisoniazid [periplasm]

36. N-Acetylisoniazid diffusion extracellular to periplasm (ACISNZDtex)
   N-Acetylisoniazid [extracellular space] <=> N-Acetylisoniazid [periplasm]

37. N-acetylneuraminate diffusion extracellular to periplasm (ACNAMtex)
   N-acetylneuraminate [extracellular space] <=> N-acetylneuraminate [periplasm]

38. N-acetylneuraminic acid uptake via ABC transporter, periplasmatic (ACNAMabcpp)
   N-acetylneuraminate [periplasm] + ATP [cytosol] + H2O [cytosol] => N-acetylneuraminate [cytosol] + ADP [cytosol] + H+ [cytosol] + phosphate [cytosol]

39. acetate diffusion extracellular to periplasm (ACtex)
   Acetate [extracellular space] <=> Acetate [periplasm]

40. acetate transporter, periplasmatic (ACtrpp)
   Acetate [periplasm] <=> Acetate [cytosol]

41. Adenine diffusion extracellular to periplasm (ADEtex)
   Adenine [extracellular space] <=> Adenine [periplasm]

42. Adenosine diffusion extracellular to periplasm (ADNtex)
   Adenosine [extracellular space] <=> Adenosine [periplasm]

43. Adenosine Transport Cnt3, periplasmatic (ADNCNT3tcpp)
   Adenosine [periplasm] + H+ [periplasm] <=> Adenosine [cytosol] + H+ [cytosol]

44. Adenosylcobalamin diffusion extracellular to periplasm (ADOCBLtex)
   Adenosylcobalamin [extracellular space] <=> Adenosylcobalamin [periplasm]

45. Adenosylcobalamin transport via ABC system, periplasmatic (ADOCBLabcpp)
   Adenosylcobalamin [periplasm] + ATP [cytosol] + H2O [cytosol] => Adenosylcobalamin [cytosol] + ADP [cytosol] + H+ [cytosol] + phosphate [cytosol]

46. Release of B12 by SIMPle Diffusion, periplasmatic (CBLTDepp)
   Adenosylcobalamin [cytosol] => Adenosylcobalamin [periplasm]

47. 2-Oxoglutarate diffusion extracellular to periplasm (AKGtex)
   2-Oxoglutarate [extracellular space] <=> 2-Oxoglutarate [periplasm]

48. 2-oxoglutarate reversible transport via symport, periplasmatic (AKGt2rpp)
   2-Oxoglutarate [periplasm] + H+ [periplasm] <=> 2-Oxoglutarate [cytosol] + H+ [cytosol]

49. L-alanyl-L-aspartate diffusion extracellular to periplasm (ALAASPtex)
   L-alanyl-L-aspartate [extracellular space] <=> L-alanyl-L-aspartate [periplasm]

50. L-alanyl-L-aspartate transport via ABC system, periplasmatic (ALAASPabcpp)
   L-alanyl-L-aspartate [periplasm] + ATP [cytosol] + H2O [cytosol] => ADP [cytosol] + L-alanyl-L-aspartate [cytosol] + H+ [cytosol] + phosphate [cytosol]

51. L-alanyl-L-glutamine diffusion extracellular to periplasm (ALAGLNtex)
   L-alanyl-L-glutamine [extracellular space] <=> L-alanyl-L-glutamine [periplasm]

52. L-alanyl-L-glutamine transport via ABC system, periplasmatic (ALAGLNabcpp)
   L-alanyl-L-glutamine [periplasm] + ATP [cytosol] + H2O [cytosol] => ADP [cytosol] + L-alanyl-L-glutamine [cytosol] + H+ [cytosol] + phosphate [cytosol]

53. L-alanyl-L-glutamate diffusion extracellular to periplasm (ALAGLUtex)
   L-alanyl-L-glutamate [extracellular space] <=> L-alanyl-L-glutamate [periplasm]

54. L-alanyl-L-glutamate transport via ABC system, periplasmatic (ALAGLUabcpp)
   L-alanyl-L-glutamate [periplasm] + ATP [cytosol] + H2O [cytosol] => ADP [cytosol] + L-alanyl-L-glutamate [cytosol] + H+ [cytosol] + phosphate [cytosol]

55. L-alanylglycine diffusion extracellular to periplasm (ALAGLYtex)
   L-alanylglycine [extracellular space] <=> L-alanylglycine [periplasm]

56. L-alanylglycine transport via ABC system, periplasmatic (ALAGLYabcpp)
   L-alanylglycine [periplasm] + ATP [cytosol] + H2O [cytosol] => ADP [cytosol] + L-alanylglycine [cytosol] + H+ [cytosol] + phosphate [cytosol]

57. L-alanyl-L-histidine diffusion extracellular to periplasm (ALAHIStex)
   L-alanyl-L-histidine [extracellular space] <=> L-alanyl-L-histidine [periplasm]

58. L-alanyl-L-histidine transport via ABC system, periplasmatic (ALAHISabcpp)
   L-alanyl-L-histidine [periplasm] + ATP [cytosol] + H2O [cytosol] => ADP [cytosol] + L-alanyl-L-histidine [cytosol] + H+ [cytosol] + phosphate [cytosol]

59. L-alanyl-L-leucine diffusion extracellular to periplasm (ALALEUtex)
   L-alanyl-L-leucine [extracellular space] <=> L-alanyl-L-leucine [periplasm]

60. L-alanyl-L-leucine transport via ABC system, periplasmatic (ALALEUabcpp)
   L-alanyl-L-leucine [periplasm] + ATP [cytosol] + H2O [cytosol] => ADP [cytosol] + L-alanyl-L-leucine [cytosol] + H+ [cytosol] + phosphate [cytosol]

61. L-alanyl-L-threonine diffusion extracellular to periplasm (ALATHRtex)
   L-alanyl-L-threonine [extracellular space] <=> L-alanyl-L-threonine [periplasm]

62. L-alanyl-L-threonine transport via ABC system, periplasmatic (ALATHRabcpp)
   L-alanyl-L-threonine [periplasm] + ATP [cytosol] + H2O [cytosol] => ADP [cytosol] + L-alanyl-L-threonine [cytosol] + H+ [cytosol] + phosphate [cytosol]

63. D-alanine diffusion extracellular to periplasm (ALA_Dtex)
   D-alanine [extracellular space] <=> D-alanine [periplasm]

64. D-Alanine Transport via Proton Symport, periplasmatic (DALAt2rpp)
   D-alanine [periplasm] + H+ [periplasm] <=> D-alanine [cytosol] + H+ [cytosol]

65. L-alanine diffusion extracellular to periplasm (ALA_Ltex)
   L-alanine [extracellular space] <=> L-alanine [periplasm]

66. Transport of Alanine via Pat4, periplasmatic (ALAPAT4tepp)
   L-alanine [periplasm] <=> L-alanine [cytosol]

67. L-alanine transport in via proton symport, periplasmatic (ALAt2pp)
   L-alanine [periplasm] + H+ [periplasm] => L-alanine [cytosol] + H+ [cytosol]

68. Allantoin diffusion extracellular to periplasm (ALLTNtex)
   Allantoin [extracellular space] <=> Allantoin [periplasm]

69. Allatoin transport in via proton symport, periplasmatic (ALLTNt2rpp)
   Allantoin [periplasm] + H+ [periplasm] <=> Allantoin [cytosol] + H+ [cytosol]

70. 7-Amino Nitrozepam diffusion extracellular to periplasm (ANZPtex)
   7-Amino Nitrozepam [extracellular space] <=> 7-Amino Nitrozepam [periplasm]

71. Arabinotriose diffusion extracellular to periplasm (ARABTTRtex)
   Arabinotriose [extracellular space] <=> Arabinotriose [periplasm]

72. L-arabinose diffusion extracellular to periplasm (ARAB_Ltex)
   L-arabinose [extracellular space] <=> L-arabinose [periplasm]

73. L-arabinose transport via ABC system, periplasmatic (ARBabcpp), EC 3.6.3.17
   L-arabinose [periplasm] + ATP [cytosol] + H2O [cytosol] => ADP [cytosol] + L-arabinose [cytosol] + H+ [cytosol] + phosphate [cytosol]

74. Arbutin diffusion extracellular to periplasm (ARBTtex)
   Arbutin [extracellular space] <=> Arbutin [periplasm]

75. arbutin transport via PEP:Pyr PTS, periplasmatic (ARBTptspp)
   Arbutin [periplasm] + Phosphoenolpyruvate [cytosol] => Arbutin 6-phosphate [cytosol] + Pyruvate [cytosol]

76. L-arginine diffusion extracellular to periplasm (ARG_Ltex)
   L-arginine [extracellular space] <=> L-arginine [periplasm]

77. Y+Lat2 Utilized Transport, periplasmatic (r1667pp)
   L-arginine [periplasm] + Ornithine [cytosol] <=> L-arginine [cytosol] + Ornithine [periplasm]

78. ornithine transport via ABC system, periplasmatic (ORNabcpp), EC 3.6.3.21
   ATP [cytosol] + H2O [cytosol] + Ornithine [periplasm] => ADP [cytosol] + H+ [cytosol] + Ornithine [cytosol] + phosphate [cytosol]

79. orntithine reversible transport in via proton symport, periplasmatic (ORNt2rpp)
   H+ [periplasm] + Ornithine [periplasm] <=> H+ [cytosol] + Ornithine [cytosol]

80. putrescine/ornithine antiporter, periplasmatic (PTRCORNt7pp)
   Ornithine [cytosol] + Putrescine [periplasm] <=> Ornithine [periplasm] + Putrescine [cytosol]

81. Ornithine diffusion extracellular to periplasm (ORNtex)
   Ornithine [extracellular space] <=> Ornithine [periplasm]

82. L-aspartate diffusion extracellular to periplasm (ASP_Ltex)
   L-aspartate [extracellular space] <=> L-aspartate [periplasm]

83. L-aspartate transport via ABC system, periplasmatic (ASPabcpp), EC 3.6.3.21
   L-aspartate [periplasm] + ATP [cytosol] + H2O [cytosol] => ADP [cytosol] + L-aspartate [cytosol] + H+ [cytosol] + phosphate [cytosol]

84. Aspartate transport via proton symport (2 H) irreversible, periplasmatic (ASPt2_2ipp)
   L-aspartate [periplasm] + 2 H+ [periplasm] => L-aspartate [cytosol] + 2 H+ [cytosol]

85. L-asparate transport via proton symport (3 H), periplasmatic (ASPt2_3pp)
   L-aspartate [periplasm] + 3 H+ [periplasm] => L-aspartate [cytosol] + 3 H+ [cytosol]

86. Benzamide transport via proton symport, periplasm (BZAMt2rpp)
   Benzamide [periplasm] + H+ [periplasm] <=> Benzamide [cytosol] + H+ [cytosol]

87. beta-glucuronidase reaction product export Benzoate, periplasmatic (BZtepp)
   benzoate [cytosol] => benzoate [periplasm]

88. benzoate diffusion extracellular to periplasm (BZtex)
   benzoate [extracellular space] <=> benzoate [periplasm]

89. chenodeoxycholate diffusion extracellular to periplasm (C02528tex)
   chenodeoxycholate [extracellular space] <=> chenodeoxycholate [periplasm]

90. calcium(2+) diffusion extracellular to periplasm (CA2tex), EC 3.6.3.8
   calcium(2+) [extracellular space] <=> calcium(2+) [periplasm]

91. Calcium transport via proton antiport, irreversible, periplasmatic (CAt4ipp)
   calcium(2+) [periplasm] + H+ [cytosol] => calcium(2+) [cytosol] + H+ [periplasm]

92. Cob(I)alamin diffusion extracellular to periplasm (CBL1tex)
   Cob(I)alamin [extracellular space] <=> Cob(I)alamin [periplasm]

93. Cob(1)alamin transport via ABC system, periplasmatic (CBL1abcpp), EC 3.6.3.33
   ATP [cytosol] + Cob(I)alamin [periplasm] + H2O [cytosol] => ADP [cytosol] + Cob(I)alamin [cytosol] + H+ [cytosol] + phosphate [cytosol]

94. Cobalamin secretion, periplasmatic (CBl1tepp)
   Cob(I)alamin [cytosol] => Cob(I)alamin [periplasm]

95. Cob(II)alamin diffusion extracellular to periplasm (CBL2tex)
   Cob(II)alamin [extracellular space] <=> Cob(II)alamin [periplasm]

96. Cob(II)alamin transport via ABC system, periplasmatic (CBL2abcpp)
   ATP [cytosol] + Cob(II)alamin [periplasm] + H2O [cytosol] => ADP [cytosol] + Cob(II)alamin [cytosol] + H+ [cytosol] + phosphate [cytosol]

97. cadmium transport out via ABC system, periplasmatic (CD2abc1pp)
   ATP [cytosol] + Cadmium [cytosol] + H2O [cytosol] => ADP [cytosol] + Cadmium [periplasm] + H+ [cytosol] + phosphate [cytosol]

98. Cadmium diffusion extracellular to periplasm (CD2tex)
   Cadmium [extracellular space] <=> Cadmium [periplasm]

99. L-cysteinylglycine diffusion extracellular to periplasm (CGLYtex)
   L-cysteinylglycine [extracellular space] <=> L-cysteinylglycine [periplasm]

100. L-cysteinylglycine transport via ABC system, periplasmatic (CGLYabcpp)
   ATP [cytosol] + L-cysteinylglycine [periplasm] + H2O [cytosol] => ADP [cytosol] + L-cysteinylglycine [cytosol] + H+ [cytosol] + phosphate [cytosol]

101. Chloramphenicol diffusion extracellular to periplasm (CHLPHNCLtex)
   Chloramphenicol [extracellular space] <=> Chloramphenicol [periplasm]

102. Cholate diffusion extracellular to periplasm (CHOLATEtex)
   Cholate [extracellular space] <=> Cholate [periplasm]

103. Citrate diffusion extracellular to periplasm (CITtex)
   Citrate [extracellular space] <=> Citrate [periplasm]

104. citrate transport in via proton symport, periplasmatic (CITt2pp)
   Citrate [periplasm] + H+ [periplasm] => Citrate [cytosol] + H+ [cytosol]

105. Citrate transport via succinate antiport, periplasmatic (CITt7pp)
   Citrate [periplasm] + Succinate [cytosol] <=> Citrate [cytosol] + Succinate [periplasm]

106. succinate transport via proton symport (2 H), periplasmatic (SUCCt2_2pp)
   2 H+ [periplasm] + Succinate [periplasm] => 2 H+ [cytosol] + Succinate [cytosol]

107. Succinate transport via diffusion, periplasmatic (SUCCtpp)
   Succinate [cytosol] <=> Succinate [periplasm]

108. Succintate transport via proton symport (3 H), periplasmatic (SUCCt2_3pp)
   3 H+ [periplasm] + Succinate [periplasm] => 3 H+ [cytosol] + Succinate [cytosol]

109. Succinate diffusion extracellular to periplasm (SUCCtex)
   Succinate [extracellular space] <=> Succinate [periplasm]

110. Chloride diffusion extracellular to periplasm (CLtex)
   Chloride [extracellular space] <=> Chloride [periplasm]

111. Major Facilitator(MFS) TCDB:2.A.1.14.6, periplasmatic (r2137pp)
   Chloride [periplasm] <=> Chloride [cytosol]

112. carbon dioxide diffusion extracellular to periplasm (CO2tex)
   CO2 [extracellular space] <=> CO2 [periplasm]

113. CO2 Transporter via Diffusion, periplasmatic (CO2tpp)
   CO2 [periplasm] <=> CO2 [cytosol]

114. Co2+ diffusion extracellular to periplasm (COBALT2tex)
   Co2+ [extracellular space] <=> Co2+ [periplasm]

115. cobalt transport in/out via permease (no H+), periplasmatic (COBALTt5pp)
   Co2+ [cytosol] <=> Co2+ [periplasm]

116. L-Carnitine diffusion extracellular to periplasm (CRNtex)
   L-Carnitine [extracellular space] <=> L-Carnitine [periplasm]

117. Carnitine/butyrobetaine antiporter, periplasmatic (CRNt7pp)
   L-Carnitine [periplasm] + gamma-butyrobetaine [cytosol] <=> L-Carnitine [cytosol] + gamma-butyrobetaine [periplasm]

118. gamma-butyrobetaine diffusion extracellular to periplasm (GBBTNtex)
   gamma-butyrobetaine [extracellular space] <=> gamma-butyrobetaine [periplasm]

119. cytosine diffusion extracellular to periplasm (CSNtex)
   cytosine [extracellular space] <=> cytosine [periplasm]

120. cytosine transport in via proton symport, periplasmatic (CSNt2pp)
   cytosine [periplasm] + H+ [periplasm] => cytosine [cytosol] + H+ [cytosol]

121. crotonobetaine diffusion extracellular to periplasm (CTBTtex)
   crotonobetaine [extracellular space] <=> crotonobetaine [periplasm]

122. Crotonobetaine transport, periplasmatic (CTBTtpp)
   crotonobetaine [cytosol] => crotonobetaine [periplasm]

123. Cu2+ diffusion extracellular to periplasm (CU2tex)
   Cu2+ [extracellular space] <=> Cu2+ [periplasm]

124. Copper transport via ABC system, periplasmatic (Cuabcpp)
   ATP [cytosol] + Cu2+ [periplasm] + H2O [cytosol] => ADP [cytosol] + Cu2+ [cytosol] + H+ [cytosol] + phosphate [cytosol]

125. Copper export via ATPase, periplasmatic (Cut1pp)
   ATP [cytosol] + Cu2+ [cytosol] + H2O [cytosol] => ADP [cytosol] + Cu2+ [periplasm] + H+ [cytosol] + phosphate [cytosol]

126. L-cysteine diffusion extracellular to periplasm (CYS_Ltex)
   L-cysteine [extracellular space] <=> L-cysteine [periplasm]

127. L-cysteine reversible transport via proton symport, periplasmatic (CYSt2rpp)
   L-cysteine [periplasm] + H+ [periplasm] <=> L-cysteine [cytosol] + H+ [cytosol]

128. Cytidine diffusion extracellular to periplasm (CYTDtex)
   Cytidine [extracellular space] <=> Cytidine [periplasm]

129. Cytidine Transport in via Proton Symport, Reversible, periplasmatic (CYTDt2rpp)
   Cytidine [periplasm] + H+ [periplasm] <=> Cytidine [cytosol] + H+ [cytosol]

130. Clonazepam diffusion extracellular to periplasm (CZPtex)
   Clonazepam [extracellular space] <=> Clonazepam [periplasm]

131. 2-deoxyadenosine diffusion extracellular to periplasm (DAD_2tex)
   2-deoxyadenosine [extracellular space] <=> 2-deoxyadenosine [periplasm]

132. deoxyadenosine transport in via proton symport reversible, periplasmatic (DADNt2rpp)
   2-deoxyadenosine [periplasm] + H+ [periplasm] <=> 2-deoxyadenosine [cytosol] + H+ [cytosol]

133. deoxycholic acid diffusion extracellular to periplasm (DCHACtex)
   deoxycholic acid [extracellular space] <=> deoxycholic acid [periplasm]

134. Deoxycytidine diffusion extracellular to periplasm (DCYTtex)
   Deoxycytidine [extracellular space] <=> Deoxycytidine [periplasm]

135. deoxycytidine transport in via proton symport reversible, periplasmatic (DCYTt2rpp)
   Deoxycytidine [periplasm] + H+ [periplasm] <=> Deoxycytidine [cytosol] + H+ [cytosol]

136. Gemcitabine diffusion extracellular to periplasm (DFDCYTDtex)
   Gemcitabine [extracellular space] <=> Gemcitabine [periplasm]

137. Cytidine Deaminase (Gemcitabine), periplasmatic (DFDCYTDDepp)
   Gemcitabine + H2O + H+ => 2,2-Difluorodeoxyuridine + Ammonium  (periplasm)

138. 2,2-Difluorodeoxyuridine diffusion extracellular to periplasm (DFDURItex)
   2,2-Difluorodeoxyuridine [extracellular space] <=> 2,2-Difluorodeoxyuridine [periplasm]

139. glycochenodeoxycholate diffusion extracellular to periplasm (DGCHOLtex)
   glycochenodeoxycholate [extracellular space] <=> glycochenodeoxycholate [periplasm]

140. Deoxyguanosine diffusion extracellular to periplasm (DGSNtex)
   Deoxyguanosine [extracellular space] <=> Deoxyguanosine [periplasm]

141. deoxyguanosine transport in via proton symport, periplasmatic (DGSNt2pp)
   Deoxyguanosine [periplasm] + H+ [periplasm] => Deoxyguanosine [cytosol] + H+ [cytosol]

142. Deoxyinosine diffusion extracellular to periplasm (DINtex)
   Deoxyinosine [extracellular space] <=> Deoxyinosine [periplasm]

143. deoxyinosine transport in via proton symport, periplasmatic (DINSt2pp)
   Deoxyinosine [periplasm] + H+ [periplasm] => Deoxyinosine [cytosol] + H+ [cytosol]

144. Dimethyl sulfoxide diffusion extracellular to periplasm (DMSOtex)
   Dimethyl sulfoxide [extracellular space] <=> Dimethyl sulfoxide [periplasm]

145. Dimethyl sulfide diffusion extracellular to periplasm (DMStex)
   Dimethyl sulfide [extracellular space] <=> Dimethyl sulfide [periplasm]

146. 2-deoxy-D-ribose diffusion extracellular to periplasm (DRIBtex)
   2-deoxy-D-ribose [extracellular space] <=> 2-deoxy-D-ribose [periplasm]

147. Deoxyribose transport via ABC system, periplasmatic (DRIBabcpp)
   ATP [cytosol] + 2-deoxy-D-ribose [periplasm] + H2O [cytosol] => ADP [cytosol] + 2-deoxy-D-ribose [cytosol] + H+ [cytosol] + phosphate [cytosol]

148. Deoxyuridine diffusion extracellular to periplasm (DURItex)
   Deoxyuridine [extracellular space] <=> Deoxyuridine [periplasm]

149. deoxyuridine transport in via proton symport, periplasmatic (DURIt2pp)
   Deoxyuridine [periplasm] + H+ [periplasm] => Deoxyuridine [cytosol] + H+ [cytosol]

150. etha[c] diffusion extracellular to periplasm (ETHAtex)
   Ethanolamine [extracellular space] <=> Ethanolamine [periplasm]

151. Ethanolamine transport in via proton symport, periplasmatic (ETHAt2pp)
   Ethanolamine [periplasm] + H+ [periplasm] => Ethanolamine [cytosol] + H+ [cytosol]

152. ethanol diffusion extracellular to periplasm (ETOHtex)
   Ethanol [extracellular space] <=> Ethanol [periplasm]

153. ethanol reversible transport via proton symport, periplasmatic (ETOHt2rpp)
   Ethanol [periplasm] + H+ [periplasm] <=> Ethanol [cytosol] + H+ [cytosol]

154. 5-Fluorocytosine diffusion extracellular to periplasm (FCSNtex)
   5-Fluorocytosine [extracellular space] <=> 5-Fluorocytosine [periplasm]

155. 5-fluorocytosine transport via Faciliated Diffusion, periplasmatic (FCSNtpp)
   5-Fluorocytosine [periplasm] <=> 5-Fluorocytosine [cytosol]

156. Fe2+ diffusion extracellular to periplasm (FE2tex)
   Fe2+ [extracellular space] <=> Fe2+ [periplasm]

157. iron (II) transport via ABC system, periplasmatic (FE2abcpp)
   ATP [cytosol] + Fe2+ [periplasm] + H2O [cytosol] => ADP [cytosol] + Fe2+ [cytosol] + H+ [cytosol] + phosphate [cytosol]

158. Fe3+ diffusion extracellular to periplasm (FE3tex)
   Fe3+ [extracellular space] <=> Fe3+ [periplasm]

159. iron (III) transport via ABC system, periplasmatic (FE3abcpp), EC 3.6.3.30
   ATP [cytosol] + Fe3+ [periplasm] + H2O [cytosol] => ADP [cytosol] + Fe3+ [cytosol] + H+ [cytosol] + phosphate [cytosol]

160. Ferrichrome diffusion extracellular to periplasm (FECRMtex)
   Ferrichrome [extracellular space] <=> Ferrichrome [periplasm]

161. Ferrichrome transport via ABC module, periplasmatic (FECRMabcpp), EC 3.6.3.34
   ATP [cytosol] + Ferrichrome [periplasm] + H2O [cytosol] => ADP [cytosol] + Ferrichrome [cytosol] + H+ [cytosol] + phosphate [cytosol]

162. Formate diffusion extracellular to periplasm (FORtex)
   Formate [extracellular space] <=> Formate [periplasm]

163. formate transport in via proton symport, periplasmatic (FORt2rpp)
   Formate [periplasm] + H+ [periplasm] <=> Formate [cytosol] + H+ [cytosol]

164. D-Fructose diffusion extracellular to periplasm (FRUtex)
   D-Fructose [extracellular space] <=> D-Fructose [periplasm]

165. D-fructose transport via PEP:Pyr PTS, periplasmatic (FRUptspp)
   D-Fructose [periplasm] + Phosphoenolpyruvate [cytosol] => D-Fructose 1-phosphate [cytosol] + Pyruvate [cytosol]

166. L-Fucose 1-phosphate diffusion extracellular to periplasm (FUC1P_Ltex)
   L-Fucose 1-phosphate [extracellular space] <=> L-Fucose 1-phosphate [periplasm]

167. Fucose 1-phosphate transport via phosphate antiport, periplasmatic (F1PPtpp)
   L-Fucose 1-phosphate [periplasm] + 2 phosphate [cytosol] <=> L-Fucose 1-phosphate [cytosol] + 2 phosphate [periplasm]

168. L-fucose diffusion extracellular to periplasm (FUC_Ltex)
   L-fucose [extracellular space] <=> L-fucose [periplasm]

169. L-fucose transport via proton symport (2 per proton), periplasmatic (FUCt2_1pp)
   2 L-fucose [periplasm] + H+ [periplasm] <=> 2 L-fucose [cytosol] + H+ [cytosol]

170. Fumarate diffusion extracellular to periplasm (FUMtex)
   Fumarate [extracellular space] <=> Fumarate [periplasm]

171. Fumarate transport via proton symport (2 H), periplasmatic (FUMt2_2pp)
   Fumarate [periplasm] + 2 H+ [periplasm] => Fumarate [cytosol] + 2 H+ [cytosol]

172. fumarate reversible transport via symport, periplasmatic (FUMt2rpp)
   Fumarate [periplasm] + H+ [periplasm] <=> Fumarate [cytosol] + H+ [cytosol]

173. D-Glucose 6-phosphate diffusion extracellular to periplasm (G6Ptex)
   D-Glucose 6-phosphate [extracellular space] <=> D-Glucose 6-phosphate [periplasm]

174. Glucose-6-phosphate transport via phosphate antiport, periplasmatic (G6Pt6_2pp)
   D-Glucose 6-phosphate [periplasm] + 2 phosphate [cytosol] => D-Glucose 6-phosphate [cytosol] + 2 phosphate [periplasm]

175. D-Galactarate diffusion extracellular to periplasm (GALCT_Dtex)
   D-Galactarate [extracellular space] <=> D-Galactarate [periplasm]

176. galactarate transport in via proton symport, periplasmatic (GALACtpp)
   D-Galactarate [periplasm] + H+ [periplasm] <=> D-Galactarate [cytosol] + H+ [cytosol]

177. galactitol diffusion extracellular to periplasm (GALTtex)
   galactitol [extracellular space] <=> galactitol [periplasm]

178. Galactitol transport via PEP:Pyr PTS, periplasmatic (GALTptspp)
   galactitol [periplasm] + Phosphoenolpyruvate [cytosol] => Galactitol 1-phosphate [cytosol] + Pyruvate [cytosol]

179. galacturonate transport in via proton symport, periplasmatic (GALURt2rpp)
   D-Galacturonate [cytosol] + H+ [cytosol] <=> D-Galacturonate [periplasm] + H+ [periplasm]

180. D-Galacturonate diffusion extracellular to periplasm (GALURtex)
   D-Galacturonate [extracellular space] <=> D-Galacturonate [periplasm]

181. D-Galactose diffusion extracellular to periplasm (GALtex)
   D-Galactose [extracellular space] <=> D-Galactose [periplasm]

182. D-galactose transport via ABC system, periplasmatic (GALabcpp), EC 3.6.3.17
   ATP [cytosol] + D-Galactose [periplasm] + H2O [cytosol] => ADP [cytosol] + D-Galactose [cytosol] + H+ [cytosol] + phosphate [cytosol]

183. D-Galactose Transport via Proton Symport, periplasmatic (GALt2_2pp)
   D-Galactose [periplasm] + 2 H+ [periplasm] <=> D-Galactose [cytosol] + 2 H+ [cytosol]

184. D-Glucosamine diffusion extracellular to periplasm (GAMtex)
   D-Glucosamine [extracellular space] <=> D-Glucosamine [periplasm]

185. D-glucosamine transport via PEP:Pyr PTS, periplasmatic (GAMptspp)
   D-Glucosamine [periplasm] + Phosphoenolpyruvate [cytosol] => D-Glucosamine 6-phosphate [cytosol] + Pyruvate [cytosol]

186. glucosamine transport (proton symport), periplasmatic (GAMt2rpp)
   D-Glucosamine [periplasm] + H+ [periplasm] <=> D-Glucosamine [cytosol] + H+ [cytosol]

187. gamma-butyrobetaine transport, periplasmatic (GBBTNtpp)
   gamma-butyrobetaine [cytosol] => gamma-butyrobetaine [periplasm]

188. glycolaldehyde diffusion extracellular to periplasm (GCALDtex)
   glycolaldehyde [extracellular space] <=> glycolaldehyde [periplasm]

189. Glycoaldehydye reversible transport, periplasmatic (GCALDtpp)
   glycolaldehyde [periplasm] <=> glycolaldehyde [cytosol]

190. Glycocholate diffusion extracellular to periplasm (GCHOLAtex)
   glycocholate [extracellular space] <=> glycocholate [periplasm]

191. D-gluconate diffusion extracellular to periplasm (GLCNtex)
   D-gluconate [extracellular space] <=> D-gluconate [periplasm]

192. D-gluconate transport via proton symport, reversible, periplasmatic (GLCNt2rpp)
   D-gluconate [periplasm] + H+ [periplasm] <=> D-gluconate [cytosol] + H+ [cytosol]

193. D-glucarate(2-) diffusion extracellular to periplasm (GLCRtex)
   D-glucarate(2-) [extracellular space] <=> D-glucarate(2-) [periplasm]

194. glucarate transport in via proton symport, periplasmatic (GLCRt2pp)
   D-glucarate(2-) [periplasm] + H+ [periplasm] <=> D-glucarate(2-) [cytosol] + H+ [cytosol]

195. D-glucuronate diffusion extracellular to periplasm (GLCURtex)
   D-glucuronate [extracellular space] <=> D-glucuronate [periplasm]

196. glucuronate transport in via proton symport, periplasmatic (GLCURt2rpp)
   D-glucuronate [periplasm] + H+ [periplasm] <=> D-glucuronate [cytosol] + H+ [cytosol]

197. D-glucose diffusion extracellular to periplasm (GLC_Dtex)
   D-glucose [extracellular space] <=> D-glucose [periplasm]

198. D-glucose transport via ABC system, periplasmatic (GLCabcpp), EC 3.6.3.17
   ATP [cytosol] + D-glucose [periplasm] + H2O [cytosol] => ADP [cytosol] + D-glucose [cytosol] + H+ [cytosol] + phosphate [cytosol]

199. D-glucose transport via PEP:Pyr PTS, periplasmatic (GLCptspp)
   D-glucose [periplasm] + Phosphoenolpyruvate [cytosol] => D-Glucose 6-phosphate [cytosol] + Pyruvate [cytosol]

200. D-glucose transport in via proton symport, periplasmatic (GLCt2pp)
   D-glucose [periplasm] + H+ [periplasm] => D-glucose [cytosol] + H+ [cytosol]

201. L-glutamine diffusion extracellular to periplasm (GLN_Ltex)
   L-glutamine [extracellular space] <=> L-glutamine [periplasm]

202. L-glutamine transport via ABC system, periplasmatic (GLNabcpp), EC 3.6.3.21
   ATP [cytosol] + L-glutamine [periplasm] + H2O [cytosol] => ADP [cytosol] + L-glutamine [cytosol] + H+ [cytosol] + phosphate [cytosol]

203. L-glutamate diffusion extracellular to periplasm (GLU_Ltex)
   L-glutamate [extracellular space] <=> L-glutamate [periplasm]

204. L-glutamate transport via ABC system, periplasmatic (GLUabcpp), EC 3.6.3.21
   ATP [cytosol] + L-glutamate [periplasm] + H2O [cytosol] => ADP [cytosol] + L-glutamate [cytosol] + H+ [cytosol] + phosphate [cytosol]

205. L-glutamate transport via proton symport, reversible, periplasmatic (GLUt2rpp)
   L-glutamate [periplasm] + H+ [periplasm] <=> L-glutamate [cytosol] + H+ [cytosol]

206. Major Facilitator (Mfs) Tcdb:2.A.18.6.3, periplasmatic (r1144pp)
   L-glutamate [periplasm] + Sodium [periplasm] => L-glutamate [cytosol] + Sodium [cytosol]

207. Glycyl-L-asparagine diffusion extracellular to periplasm (GLYASNtex)
   Glycyl-L-asparagine [extracellular space] <=> Glycyl-L-asparagine [periplasm]

208. Glycyl-L-asparagine transport via ABC system, periplasmatic (GLYASNabcpp)
   ATP [cytosol] + Glycyl-L-asparagine [periplasm] + H2O [cytosol] => ADP [cytosol] + Glycyl-L-asparagine [cytosol] + H+ [cytosol] + phosphate [cytosol]

209. Glycyl-L-aspartate diffusion extracellular to periplasm (GLYASPtex)
   Glycyl-L-aspartate [extracellular space] <=> Glycyl-L-aspartate [periplasm]

210. Glycyl-L-aspartate transport via ABC system, periplasmatic (GLYASPabcpp)
   ATP [cytosol] + Glycyl-L-aspartate [periplasm] + H2O [cytosol] => ADP [cytosol] + Glycyl-L-aspartate [cytosol] + H+ [cytosol] + phosphate [cytosol]

211. glycine betaine diffusion extracellular to periplasm (GLYBtex)
   glycine betaine [extracellular space] <=> glycine betaine [periplasm]

212. Glycine betaine transport via ABC system, periplasmatic (GLYBabcpp)
   ATP [cytosol] + glycine betaine [periplasm] + H2O [cytosol] => ADP [cytosol] + glycine betaine [cytosol] + H+ [cytosol] + phosphate [cytosol]

213. Glycerol 3-phosphate diffusion extracellular to periplasm (GLYC3Ptex)
   Glycerol 3-phosphate [extracellular space] <=> Glycerol 3-phosphate [periplasm]

214. sn-Glycerol 3-phosphate transport via ABC system, periplasmatic (GLYC3Pabcpp), EC 3.6.3.20
   ATP [cytosol] + Glycerol 3-phosphate [periplasm] + H2O [cytosol] => ADP [cytosol] + Glycerol 3-phosphate [cytosol] + H+ [cytosol] + phosphate [cytosol]